Ligilactobacillus_salivarius_MAG_02__testmultiplegenomes.RAST.fbamodel (TheMEMOLab/SalmonMicrobialGenomeAtlas_SMGA): Purine metabolism
Organism: Ligilactobacillus salivarius
45 reactions and 47 genes.
The model file names no subsystems; reactions are grouped by the subsystem or pathway that their identifiers have in BiGG, VMH, KEGG or MetaCyc, so a group may be only a fragment of its pathway.

- ATP + AMP + H+ ⇌ 2 ADP in the cytosol_0. ATP:AMP phosphotransferase (EC 2.7.4.3), encoded by Ligilactobacillus_salivarius_MAG_02__testmultiplegenomes.RAST.CDS.689.
- H2O + Guanosine 3',5'-bis(diphosphate) → PPi + GDP in the cytosol_0. guanosine 3 5 bisdiphosphate 3 diphosphohydrolase (EC 3.1.7.2), encoded by Ligilactobacillus_salivarius_MAG_02__testmultiplegenomes.RAST.CDS.1730.
- H2O + H+ + Adenine → NH3 + HYXN in the cytosol_0. Adenine aminohydrolase (EC 3.5.4.2), encoded by Ligilactobacillus_salivarius_MAG_02__testmultiplegenomes.RAST.CDS.1563.
- PRPP + HYXN → PPi + H+ + IMP in the cytosol_0. IMP diphosphate phospho D ribosyltransferase (EC 2.4.2.8), encoded by Ligilactobacillus_salivarius_MAG_02__testmultiplegenomes.RAST.CDS.1788 or Ligilactobacillus_salivarius_MAG_02__testmultiplegenomes.RAST.CDS.1864.
- GTP + L-Aspartate + IMP → Phosphate + GDP + 2 H+ + Adenylosuccinate in the cytosol_0. IMP:L-aspartate ligase (GDP-forming) (EC 6.3.4.4), encoded by Ligilactobacillus_salivarius_MAG_02__testmultiplegenomes.RAST.CDS.476.
- Adenylosuccinate ⇌ AMP + Fumarate in the cytosol_0. N6 1 2 dicarboxyethylAMP AMP lyase fumarate forming (EC 4.3.2.2), encoded by Ligilactobacillus_salivarius_MAG_02__testmultiplegenomes.RAST.CDS.901 or Ligilactobacillus_salivarius_MAG_02__testmultiplegenomes.RAST.CDS.901.
- SAICAR ⇌ H+ + Fumarate + AICAR in the cytosol_0. 1 5 Phosphoribosyl 5 amino 4 N succinocarboxamide imidazole AMP lyase (EC 4.3.2.2), encoded by Ligilactobacillus_salivarius_MAG_02__testmultiplegenomes.RAST.CDS.901.
- PPi + H+ + AICAR ⇌ PRPP + 5-Amino-4-imidazolecarboxyamide in the cytosol_0. 1 5 Phosphoribosyl 5 amino 4 imidazolecarboxamide pyrophosphate phosphoribosyltransferase (EC 2.4.2.7), encoded by Ligilactobacillus_salivarius_MAG_02__testmultiplegenomes.RAST.CDS.109.
- PRPP + Adenine → PPi + AMP + H+ in the cytosol_0. AMP diphosphate phospho D ribosyltransferase (EC 2.4.2.7, 2.4.2.8), encoded by Ligilactobacillus_salivarius_MAG_02__testmultiplegenomes.RAST.CDS.109.
- H2O + L-Glutamine + PRPP → PPi + L-Glutamate + H+ + 5-Phosphoribosylamine in the cytosol_0. 5 phosphoribosylamine diphosphate phospho alpha D ribosyltransferase glutamate amidating (EC 2.4.2.14), encoded by Ligilactobacillus_salivarius_MAG_02__testmultiplegenomes.RAST.CDS.399.
- ATP + Glycine + 5-Phosphoribosylamine → ADP + Phosphate + H+ + GAR in the cytosol_0. 5-Phospho-D-ribosylamine:glycine ligase (ADP-forming) (EC 6.3.4.13), encoded by Ligilactobacillus_salivarius_MAG_02__testmultiplegenomes.RAST.CDS.403.
- 10-Formyltetrahydrofolate + GAR ⇌ H+ + Tetrahydrofolate + N-Formyl-GAR in the cytosol_0. 10 Formyltetrahydrofolate 5 phosphoribosylglycinamide formyltransferase (EC 2.1.2.2), encoded by Ligilactobacillus_salivarius_MAG_02__testmultiplegenomes.RAST.CDS.401.
- 10-Formyltetrahydrofolate + AICAR ⇌ Tetrahydrofolate + FAICAR in the cytosol_0. 10 Formyltetrahydrofolate 5 phosphoribosyl 5 amino 4 imidazolecarboxamide formyltransferase (EC 2.1.2.3), encoded by Ligilactobacillus_salivarius_MAG_02__testmultiplegenomes.RAST.CDS.402.
- H2O + IMP ⇌ FAICAR in the cytosol_0. IMP 1,2-hydrolase (decyclizing) (EC 2.1.2.3, 3.5.4.10), encoded by Ligilactobacillus_salivarius_MAG_02__testmultiplegenomes.RAST.CDS.402.
- H2O + ATP + L-Glutamine + N-Formyl-GAR → ADP + Phosphate + L-Glutamate + H+ + 5'-Phosphoribosylformylglycinamidine in the cytosol_0. 5 Phosphoribosylformylglycinamide L glutamine amido ligase ADP forming (EC 6.3.5.3), encoded by Ligilactobacillus_salivarius_MAG_02__testmultiplegenomes.RAST.CDS.397 and Ligilactobacillus_salivarius_MAG_02__testmultiplegenomes.RAST.CDS.398 and Ligilactobacillus_salivarius_MAG_02__testmultiplegenomes.RAST.CDS.396.
- ATP + 5'-Phosphoribosylformylglycinamidine → ADP + Phosphate + H+ + AIR in the cytosol_0. 2 Formamido N1 5 phosphoribosylacetamidine cyclo ligase ADP forming (EC 6.3.3.1), encoded by Ligilactobacillus_salivarius_MAG_02__testmultiplegenomes.RAST.CDS.400.
- ATP + H2CO3 + AIR → ADP + Phosphate + H+ + 5-phosphoribosyl-5-carboxyaminoimidazole in the cytosol_0. 5 amino 1 5 phospho D ribosylimidazole carbon dioxide ligase ADP forming (EC 6.3.4.18), encoded by Ligilactobacillus_salivarius_MAG_02__testmultiplegenomes.RAST.CDS.902.
- 5-phosphoribosyl-5-carboxyaminoimidazole ⇌ 5'-Phosphoribosyl-4-carboxy-5-aminoimidazole in the cytosol_0. 5-carboxyamino-1-(5-phospho-D-ribosyl)imidazole carboxymutase (EC 5.4.99.18), encoded by Ligilactobacillus_salivarius_MAG_02__testmultiplegenomes.RAST.CDS.903.
- ATP + L-Aspartate + 5'-Phosphoribosyl-4-carboxy-5-aminoimidazole → ADP + Phosphate + H+ + SAICAR in the cytosol_0. 1 5 Phosphoribosyl 5 amino 4 carboxyimidazole L aspartate ligase ADP forming (EC 6.3.2.6), encoded by Ligilactobacillus_salivarius_MAG_02__testmultiplegenomes.RAST.CDS.395.
- PRPP + Guanine → PPi + H+ + GMP in the cytosol_0. GMP diphosphate 5 phospho alpha D ribosyltransferase (EC 2.4.2.22, 2.4.2.7, 2.4.2.8), encoded by Ligilactobacillus_salivarius_MAG_02__testmultiplegenomes.RAST.CDS.1864 or Ligilactobacillus_salivarius_MAG_02__testmultiplegenomes.RAST.CDS.1788.
- NADPH + 2 H+ + GMP → NADP + NH3 + IMP in the cytosol_0. inosine 5 phosphate NADP plus oxidoreductase aminating (EC 1.6.6.8, 1.7.1.7), encoded by Ligilactobacillus_salivarius_MAG_02__testmultiplegenomes.RAST.CDS.1021.
- H2O + IMP → Phosphate + Inosine in the cytosol_0. Inosine 5'-monophosphate phosphohydrolase (EC 3.1.3.5, 3.1.3.99), encoded by Ligilactobacillus_salivarius_MAG_02__testmultiplegenomes.RAST.CDS.1233.
- H2O + Inosine ⇌ D-Ribose + HYXN in the cytosol_0. Inosine ribohydrolase (EC 3.2.2.1, 3.2.2.2, 3.2.2.8), encoded by Ligilactobacillus_salivarius_MAG_02__testmultiplegenomes.RAST.CDS.105 or Ligilactobacillus_salivarius_MAG_02__testmultiplegenomes.RAST.CDS.721.
- H2O + Xanthosine ⇌ D-Ribose + XAN in the cytosol_0. Xanthosine ribohydrolase (EC 3.2.2.1, 3.2.2.8), encoded by Ligilactobacillus_salivarius_MAG_02__testmultiplegenomes.RAST.CDS.721 or Ligilactobacillus_salivarius_MAG_02__testmultiplegenomes.RAST.CDS.105.
- H2O + Guanosine ⇌ D-Ribose + Guanine in the cytosol_0. Guanosine ribohydrolase (EC 3.2.2.1, 3.2.2.8), encoded by Ligilactobacillus_salivarius_MAG_02__testmultiplegenomes.RAST.CDS.105 or Ligilactobacillus_salivarius_MAG_02__testmultiplegenomes.RAST.CDS.721.
- PRPP + XAN → PPi + H+ + XMP in the cytosol_0. XMP:pyrophosphate phosphoribosyltransferase (EC 2.4.2.22, 2.4.2.8), encoded by Ligilactobacillus_salivarius_MAG_02__testmultiplegenomes.RAST.CDS.359.
- H2O + ATP + L-Glutamine + XMP → PPi + AMP + L-Glutamate + 3 H+ + GMP in the cytosol_0. Xanthosine-5'-phosphate:L-glutamine amido-ligase (AMP-forming) (EC 6.3.5.2), encoded by (Ligilactobacillus_salivarius_MAG_02__testmultiplegenomes.RAST.CDS.54 or Ligilactobacillus_salivarius_MAG_02__testmultiplegenomes.RAST.CDS.100) or (Ligilactobacillus_salivarius_MAG_02__testmultiplegenomes.RAST.CDS.54 or Ligilactobacillus_salivarius_MAG_02__testmultiplegenomes.RAST.CDS.100).
- H2O + GMP → Phosphate + Guanosine in the cytosol_0. Guanosine 5'-monophosphate phosphohydrolase (EC 3.1.3.5), encoded by Ligilactobacillus_salivarius_MAG_02__testmultiplegenomes.RAST.CDS.1233.
- ATP + H+ + GMP ⇌ ADP + GDP in the cytosol_0. ATP GMP phosphotransferase (EC 2.7.4.8), encoded by Ligilactobacillus_salivarius_MAG_02__testmultiplegenomes.RAST.CDS.1855.
- H2O + XMP → Phosphate + Xanthosine in the cytosol_0. Xanthosine 5'-phosphate phosphohydrolase (EC 3.1.3.5), encoded by Ligilactobacillus_salivarius_MAG_02__testmultiplegenomes.RAST.CDS.1233.
- H2O + NAD + IMP ⇌ NADH + H+ + XMP in the cytosol_0. IMP:NAD+ oxidoreductase (EC 1.1.1.205), encoded by Ligilactobacillus_salivarius_MAG_02__testmultiplegenomes.RAST.CDS.651 or Ligilactobacillus_salivarius_MAG_02__testmultiplegenomes.RAST.CDS.266.
- GTP + trdrd → H2O + dGTP + trdox in the cytosol_0. 2 Deoxyguanosine 5 triphosphate oxydized thioredoxin 2 oxidoreductase (EC 1.17.4.2), encoded by Ligilactobacillus_salivarius_MAG_02__testmultiplegenomes.RAST.CDS.1926 or Ligilactobacillus_salivarius_MAG_02__testmultiplegenomes.RAST.CDS.2034.
- 5-Hydroxy-2-oxo-4-ureido-2,5-dihydro-1H-imidazole-5-carboxylate → CO2 + (R)-Allantoin in the cytosol_0. rxn04457, encoded by unknown gene.
- ADP + trdrd → H2O + dADP + trdox in the cytosol_0. 2 Deoxyadenosine 5 diphosphate oxidized thioredoxin 2 oxidoreductase (EC 1.17.4.1), encoded by (Ligilactobacillus_salivarius_MAG_02__testmultiplegenomes.RAST.CDS.1315 or Ligilactobacillus_salivarius_MAG_02__testmultiplegenomes.RAST.CDS.78) and (Ligilactobacillus_salivarius_MAG_02__testmultiplegenomes.RAST.CDS.1316 or Ligilactobacillus_salivarius_MAG_02__testmultiplegenomes.RAST.CDS.76) and (Ligilactobacillus_salivarius_MAG_02__testmultiplegenomes.RAST.CDS.77 or Ligilactobacillus_salivarius_MAG_02__testmultiplegenomes.RAST.CDS.1317).
- ATP + H+ + dAMP ⇌ ADP + dADP in the cytosol_0. ATP dAMP phosphotransferase (EC 2.7.4.11, 2.7.4.3), encoded by Ligilactobacillus_salivarius_MAG_02__testmultiplegenomes.RAST.CDS.689.
- ATP + GTP → AMP + 2 H+ + Guanosine 5'-triphosphate,3'-diphosphate in the cytosol_0. ATP GTP 3 diphosphotransferase (EC 2.7.6.5), encoded by Ligilactobacillus_salivarius_MAG_02__testmultiplegenomes.RAST.CDS.1730 or (Ligilactobacillus_salivarius_MAG_02__testmultiplegenomes.RAST.CDS.363 or Ligilactobacillus_salivarius_MAG_02__testmultiplegenomes.RAST.CDS.544).
- H2O + GTP → Phosphate + GDP + H+ in the cytosol_0. GTP phosphohydrolase (vesicle-releasing) (EC 3.6.1.15, 3.6.1.5, 3.6.5.1), encoded by Ligilactobacillus_salivarius_MAG_02__testmultiplegenomes.RAST.CDS.235.
- GDP + trdrd → H2O + dGDP + trdox in the cytosol_0. 2 Deoxyguanosine 5 diphosphate oxidized thioredoxin 2 oxidoreductase (EC 1.17.4.1), encoded by ((Ligilactobacillus_salivarius_MAG_02__testmultiplegenomes.RAST.CDS.1315 or Ligilactobacillus_salivarius_MAG_02__testmultiplegenomes.RAST.CDS.78) and (Ligilactobacillus_salivarius_MAG_02__testmultiplegenomes.RAST.CDS.1316 or Ligilactobacillus_salivarius_MAG_02__testmultiplegenomes.RAST.CDS.76) and (Ligilactobacillus_salivarius_MAG_02__testmultiplegenomes.RAST.CDS.1317 or Ligilactobacillus_salivarius_MAG_02__testmultiplegenomes.RAST.CDS.77)) or (Ligilactobacillus_salivarius_MAG_02__testmultiplegenomes.RAST.CDS.122 or Ligilactobacillus_salivarius_MAG_02__testmultiplegenomes.RAST.CDS.821).
- ATP + H+ + dGMP ⇌ ADP + dGDP in the cytosol_0. ATP:(d)GMP phosphotransferase (EC 2.7.4.12, 2.7.4.8), encoded by Ligilactobacillus_salivarius_MAG_02__testmultiplegenomes.RAST.CDS.1855.
- ATP + trdrd → H2O + dATP + trdox in the cytosol_0. 2 Deoxyadenosine 5 triphosphate oxydized thioredoxin 2 oxidoreductase (EC 1.17.4.2), encoded by Ligilactobacillus_salivarius_MAG_02__testmultiplegenomes.RAST.CDS.2034 or Ligilactobacillus_salivarius_MAG_02__testmultiplegenomes.RAST.CDS.1926.
- GDP + ATP → ADP + GTP in the cytosol_0. ATP GDP phosphotransferase (EC 2.7.4.6), encoded by unknown gene.
- H2O + dGMP → Phosphate + Deoxyguanosine in the cytosol_0. 2'-Deoxyguanosine 5'-monophosphate phosphohydrolase (EC 3.1.3.5), encoded by Ligilactobacillus_salivarius_MAG_02__testmultiplegenomes.RAST.CDS.1233 or Ligilactobacillus_salivarius_MAG_02__testmultiplegenomes.RAST.CDS.1990.
- ATP + Deoxyguanosine → ADP + H+ + dGMP in the cytosol_0. ATP:deoxyguanosine 5'-phosphotransferase (EC 2.7.1.113), encoded by (Ligilactobacillus_salivarius_MAG_02__testmultiplegenomes.RAST.CDS.1676 or Ligilactobacillus_salivarius_MAG_02__testmultiplegenomes.RAST.CDS.904 or Ligilactobacillus_salivarius_MAG_02__testmultiplegenomes.RAST.CDS.282 or Ligilactobacillus_salivarius_MAG_02__testmultiplegenomes.RAST.CDS.1677) and (Ligilactobacillus_salivarius_MAG_02__testmultiplegenomes.RAST.CDS.904 or Ligilactobacillus_salivarius_MAG_02__testmultiplegenomes.RAST.CDS.282 or Ligilactobacillus_salivarius_MAG_02__testmultiplegenomes.RAST.CDS.1677 or Ligilactobacillus_salivarius_MAG_02__testmultiplegenomes.RAST.CDS.1676).
- ATP + Deoxyadenosine → ADP + H+ + dAMP in the cytosol_0. ATP:deoxyadenosine 5'-phosphotransferase (EC 2.7.1.76), encoded by (Ligilactobacillus_salivarius_MAG_02__testmultiplegenomes.RAST.CDS.282 or Ligilactobacillus_salivarius_MAG_02__testmultiplegenomes.RAST.CDS.904 or Ligilactobacillus_salivarius_MAG_02__testmultiplegenomes.RAST.CDS.1677 or Ligilactobacillus_salivarius_MAG_02__testmultiplegenomes.RAST.CDS.1676) and (Ligilactobacillus_salivarius_MAG_02__testmultiplegenomes.RAST.CDS.282 or Ligilactobacillus_salivarius_MAG_02__testmultiplegenomes.RAST.CDS.904 or Ligilactobacillus_salivarius_MAG_02__testmultiplegenomes.RAST.CDS.1677 or Ligilactobacillus_salivarius_MAG_02__testmultiplegenomes.RAST.CDS.1676).
- H2O + dAMP → Phosphate + Deoxyadenosine in the cytosol_0. 2'-Deoxyadenosine 5'-monophosphate phosphohydrolase (EC 3.1.3.5), encoded by Ligilactobacillus_salivarius_MAG_02__testmultiplegenomes.RAST.CDS.1233.